Bacillus_amyloliquefaciens_strain_ONU_553_SEED_model (emmamglass/reconstructor): Geraniol degradation
Organism: Bacillus amyloliquefaciens
3 reactions and 1 gene.
The model file names no subsystems; reactions are grouped by the subsystem or pathway that their identifiers have in BiGG, VMH, KEGG or MetaCyc, so a group may be only a fragment of its pathway.

1. rxn07875, EC 1.2.1.-, 1.2.1.86
   H2O + NAD + Geranial ⇌ NADH + 2 H+ + Geranic acid  (cytosol_0)
   Genes: fig|1390.556.peg.1743

2. rxn07876, EC 1.2.1.-
   H2O + NAD + (R)-(+)-Citronellal ⇌ NADH + 2 H+ + Citronellate  (cytosol_0)
   Genes: fig|1390.556.peg.1743

3. rxn07885, EC 1.2.1.-
   H2O + NAD + (S)-(-)-Citronellal ⇌ NADH + 2 H+ + Citronellate  (cytosol_0)
   Genes: fig|1390.556.peg.1743